The Consensus Genome-Scale Metabolic Model of Yeast (hongzhonglu/digital_cell_course): genome-scale metabolic model of Saccharomyces cerevisiae S288C
File BY4741_Unstressed_1784042189_BY43.xml in the GitHub repository hongzhonglu/digital_cell_course.

The model has 3702 reactions, 2586 metabolites and 963 genes. Metabolites by compartment: cytoplasm 812, mitochondrion 303, extracellular 279, endoplasmic reticulum membrane 240, lipid particle 145, mitochondrial membrane 145, endoplasmic reticulum 130, cell envelope 120, vacuolar membrane 86, nucleus 80, Golgi membrane 79, Golgi 59, peroxisome 56, vacuole 52.

Subsystems (reactions, genes):
- Glycerophospholipid metabolism: 397, 28
- Glycerolipid metabolism: 357, 28
- Exchange reaction: 273, 0
- Transport [c, e]: 244, 111
- SLIME reaction: 188, 0
- Inositol phosphate metabolism: 184, 18
- Sphingoglycolipid metabolism: 170, 6
- Transport [c, m]: 117, 32
- Purine metabolism: 87, 49
- Sphingolipid metabolism: 87, 20
- Transport [erm, lp]: 78, 0
- Transport [c, erm]: 72, 3
- Pyrimidine metabolism: 64, 35
- Transport [ce, erm]: 60, 2
- Transport [c, n]: 49, 0
- Transport [c, v]: 48, 17
- Biosynthesis of unsaturated fatty acids: 44, 9
- Steroid biosynthesis: 43, 20
- Transport [erm, gm]: 41, 3
- Transport [er, g]: 40, 0
- Transport [erm, vm]: 40, 0
- Terpenoid backbone biosynthesis: 34, 14
- Transport [c, ce]: 34, 10
- Transport [c, lp]: 34, 0
- Fatty acid ester pathway: 34, 26
- Glycine, serine and threonine metabolism: 33, 23
- Glycolysis / gluconeogenesis: 32, 43
- Fatty acid biosynthesis: 30, 12
- Transport [c, p]: 30, 2
- Transport [erm, mm]: 30, 0
- tRNA metabolism: 29, 30
- Transport [c, er]: 29, 5
- Arginine and proline metabolism: 28, 18
- Cysteine and methionine metabolism: 26, 29
- Valine, leucine and isoleucine metabolism: 23, 12
- N-glycan biosynthesis: 22, 29
- Phenylalanine, tyrosine and tryptophan biosynthesis: 21, 14
- Nicotinate and nicotinamide metabolism: 21, 20
- Complex alcohol metabolism: 20, 15
- Glutathione metabolism: 19, 28
- Pyruvate metabolism: 18, 20
- Alanine, aspartate and glutamate metabolism: 18, 20
- Tryptophan metabolism: 18, 14
- Citrate cycle (TCA cycle): 18, 24
- Thiamine metabolism: 16, 9
- Pentose phosphate pathway: 15, 20
- Transport [c, g]: 15, 3
- Porphyrin and chlorophyll metabolism: 14, 23
- Alternate carbon metabolism: 14, 8
- Transport [c, vm]: 14, 1
- Transport [c, mm]: 14, 0
- Riboflavin metabolism: 13, 13
- Folate biosynthesis: 13, 10
- Sulfur metabolism: 13, 12
- Histidine metabolism: 12, 9
- Oxidative phosphorylation: 12, 55
- Dipeptidases: 12, 3
- Starch and sucrose metabolism: 11, 24
- Pantothenate and coa biosynthesis: 10, 10
- Ubiquinone and other terpenoid-quinone biosynthesis: 10, 9
- Vitamin b6 metabolism: 10, 5
- Fructose and mannose metabolism: 10, 10
- Arginine biosynthesis: 10, 8
- Tyrosine metabolism: 10, 7
- Lysine metabolism: 9, 13
- One carbon pool by folate: 9, 9
- Amino sugar and nucleotide sugar metabolism: 9, 11
- Growth: 9, 0
- Transport [erm, n]: 8, 0
- Transport [vm, gm]: 8, 0
- Transport [vm, ce]: 8, 0
- Glycosylphosphatidylinositol (gpi)-anchor biosynthesis: 7, 9
- Butanoate metabolism: 6, 5
- Phenylalanine metabolism: 6, 9
- Glyoxylate and dicarboxylate metabolism: 6, 2
- Arachidonic acid metabolism: 6, 1
- Nitrogen metabolism: 6, 2
- Transport [c, gm]: 6, 0
- Transport [m, mm]: 6, 3
- Methylglyoxal metabolism: 6, 6
- Pentose and glucuronate interconversions: 5, 1
- Galactose metabolism: 5, 2
- Transport [erm, er]: 5, 1
- Transport [p, m]: 5, 0
- Phosphatidylinositol signaling system: 4, 1
- Beta-alanine metabolism: 4, 3
- C5-branched dibasic acid metabolism: 4, 3
- Cellular response to anaerobic conditions: 3, 2
- Biotin metabolism: 2, 1
- Fatty acid degradation: 2, 1
- Propanoate metabolism: 2, 1
- Superoxide metabolism: 2, 2
- Other: 2, 2
- Lipoic acid metabolism: 2, 1
- Ascorbate and aldarate metabolism: 2, 1
- Taurine and hypotaurine metabolism: 2, 0
- Transport [e, ce]: 1, 2
- Transport [m, v]: 1, 2
- Peptidyl-diphthamide biosynthetic process: 1, 1
- Insect hormone biosynthesis: 1, 1

Biomass reaction biomass pseudoreaction: 55.3 ATP + 55.3 H2O + lipid + protein + carbohydrate + RNA + DNA + cofactor + ion => 55.3 ADP + biomass + 55.3 H+ + 55.3 phosphate